lane121s003965_shovill (franciscozorrilla/soil_auxo): Pyruvate metabolism
Organism: an organism or community that the file does not name
10 reactions and 10 genes.
The model file names no subsystems; reactions are grouped by the subsystem or pathway that their identifiers have in BiGG, VMH, KEGG or MetaCyc, so a group may be only a fragment of its pathway.

1. Acetate kinase, EC 2.7.2.1, 2.7.2.15
   Acetate + ATP <=> Acetyl phosphate + ADP  (cytosol)
   Genes: contig00002_443
   Rhea 11352, 11353; KEGG R00315; MetaNetX MNXR95269

2. Phosphotransacetylase, EC 2.3.1.8
   Acetyl-CoA + Phosphate <=> Acetyl phosphate + CoA  (cytosol)
   Genes: contig00012_24
   Rhea 19521, 19522; KEGG R00230; MetaNetX MNXR103319

3. Acetyl-CoA synthetase, EC 6.2.1.1
   Acetate + ATP + CoA => Acetyl-CoA + AMP + Diphosphate  (cytosol)
   Genes: contig00001_706 or contig00002_473
   Rhea 23176, 23177; KEGG R00235; MetaNetX MNXR95413

4. Acetaldehyde dehydrogenase (acetylating), EC 1.2.1.10
   Acetaldehyde + CoA + NAD+ <=> Acetyl-CoA + H+ + NADH  (cytosol)
   Genes: contig00019_55
   Rhea 23288, 23289; KEGG R00228; MetaNetX MNXR95210

5. D-lactate dehydrogenase, EC 1.1.1.28
   D-Lactate + NAD+ <=> H+ + NADH + Pyruvate  (cytosol)
   Rhea 16369, 16370; KEGG R00704; MetaNetX MNXR101037

6. Pyruvate formate lyase, EC 2.3.1.54
   CoA + Pyruvate => Acetyl-CoA + Formate  (cytosol)
   Genes: contig00009_145
   Rhea 11844, 11845; KEGG R00212; MetaNetX MNXR102514

7. Pyruvate decarboxylase, EC 4.1.1.1
   H+ + Pyruvate => Acetaldehyde + CO2  (cytosol)
   Genes: contig00001_625
   Rhea 45484, 45485; KEGG R00224; MetaNetX MNXR103379

8. Alcohol dehydrogenase  reverse rxn  acetaldehyde   ethanol, EC 1.1.1.1, 1.1.1.71
   Acetaldehyde + H+ + NADH <=> Ethanol + NAD+  (cytosol)
   Genes: contig00010_128
   Rhea 25290, 25291; KEGG R00754; MetaNetX MNXR95725

9. Alcohol dehydrogenase (ethanol), EC 1.1.1.1, 1.1.1.71
   Ethanol + NAD+ <=> Acetaldehyde + H+ + NADH  (cytosol)
   Genes: contig00001_974
   Rhea 25290, 25291; KEGG R00754; MetaNetX MNXR95725

10. Sodium transport out via ABC system, EC 3.6.3.15, 3.6.3.7
   ATP [cytosol] + H2O [cytosol] + Sodium [cytosol] => ADP [cytosol] + H+ [cytosol] + Sodium [extracellular space] + Phosphate [cytosol]
   Genes: contig00051_6
   Rhea 14633, 14634; MetaNetX MNXR101802